One subsystem of bin_151 (msysbio/microbetag), a genome-scale metabolic model of an organism or community that the file does not name: 9 reactions and 8 genes.
The model file names no subsystems; reactions are grouped by the subsystem or pathway that their identifiers have in BiGG, VMH, KEGG or MetaCyc, so a group may be only a fragment of its pathway.

1. ABG4t2
   4-aminobenzoate-glutamate [extracellular space] + H+ [extracellular space] → 4-aminobenzoate-glutamate [cytosol] + H+ [cytosol]
   Genes: c_000000047270_9 or c_000000221844_2

2. CAt6
   Calcium [cytosol] + Sodium [extracellular space] ⇌ Calcium [extracellular space] + Sodium [cytosol]
   Genes: c_000000143118_2

3. Chorismate transport inout via proton symport
   Chorismate [extracellular space] + H+ [extracellular space] → Chorismate [cytosol] + H+ [cytosol]

4. MALt3r
   H+ [extracellular space] + L-Malate [cytosol] → H+ [cytosol] + L-Malate [extracellular space]
   Genes: c_000000799621_1

5. NAt6
   H+ [extracellular space] + Sodium [extracellular space] → H+ [cytosol] + Sodium [cytosol]
   Genes: c_000000274400_3

6. D sorbitol transport in via proton symport
   H+ [extracellular space] + D-Sorbitol [extracellular space] → H+ [cytosol] + D-Sorbitol [cytosol]

7. XANt3
   Uracil [extracellular space] + Xanthine [extracellular space] → Uracil [cytosol] + Xanthine [cytosol]
   Genes: c_000001025977_1

8. Major Facilitator(MFS) TCDB:2.A.18.6.3
   L-Aspartate [extracellular space] + Sodium [extracellular space] → L-Aspartate [cytosol] + Sodium [cytosol]
   Genes: c_000000072017_3

9. Major Facilitator(MFS) TCDB:2.A.1.14.6
   Sodium [extracellular space] + Phosphate [extracellular space] → Sodium [cytosol] + Phosphate [cytosol]
   Genes: c_000000095695_6

Genes: c_000000047270_9, c_000000221844_2, c_000000143118_2, c_000000799621_1, c_000000274400_3, c_000001025977_1, c_000000072017_3, c_000000095695_6

Subsystem: Secondary transporters